Reactions with no subsystem in Zea mays (part 85 of 94)
Subsystem of v1 (niazchebuet/mazie_CH), a genome-scale metabolic model of Zea mays. It holds 2256 reactions and 3193 genes.

- NADH + H+ + Lipoamide → NAD + Dihydrolipoamide in the  Mesophyll plastid. Dihydrolipoamide NAD+ oxidoreductase, encoded by AC191387.3_FG or LOC103650140 or LOC100272772 or LOC103650140 or LOC100282489 or LOC103650140 or LOC100501719 or LOC103650140 or LOC100381818 or LOC103650140 or LOC100383599 or LOC103650140 or LOC100383599 or LOC103650140 or LOC100382694 or LOC103650140 or LOC100274419 or LOC103650140 or LOC103631873 or LOC103650140 or LOC103633641 or LOC103650140 or LOC103631875 or LOC103650140 or GRMZM2G136522 or LOC103650140 or LOC103631417 or LOC103650140 or GRMZM2G320307 or LOC103650140 or LOC100273659 or LOC103650140 or LOC100382120 or LOC103650140 or LOC107275229 or LOC103650140 or LOC100282462 or LOC103650140 or LOC100501585 or LOC100272772 or LOC100282489 or LOC100272772 or LOC100501719 or LOC100272772 or LOC100381818 or LOC100272772 or LOC100383599 or LOC100272772 or LOC100383599 or LOC100272772 or LOC100382694 or LOC100272772 or LOC100274419 or LOC100272772 or LOC103631873 or LOC100272772 or LOC103633641 or LOC100272772 or LOC103631875 or LOC100272772 or GRMZM2G136522 or LOC100272772 or LOC103631417 or LOC100272772 or GRMZM2G320307 or LOC100272772 or LOC100273659 or LOC100272772 or LOC100382120 or LOC100272772 or LOC107275229 or LOC100272772 or LOC100282462 or LOC100272772 or LOC100501585 or LOC100282489 or LOC100501719 or LOC100282489 or LOC100381818 or LOC100282489 or LOC100383599 or LOC100282489 or LOC100383599 or LOC100282489 or LOC100382694 or LOC100282489 or LOC100274419 or LOC100282489 or LOC103631873 or LOC100282489 or LOC103633641 or LOC100282489 or LOC103631875 or LOC100282489 or GRMZM2G136522 or LOC100282489 or LOC103631417 or LOC100282489 or GRMZM2G320307 or LOC100282489 or LOC100273659 or LOC100282489 or LOC100382120 or LOC100282489 or LOC107275229 or LOC100282489 or LOC100282462 or LOC100282489 or LOC100501585 or LOC100501719 or LOC100381818 or LOC100501719 or LOC100383599 or LOC100501719 or LOC100383599 or LOC100501719 or LOC100382694 or LOC100501719 or LOC100274419 or LOC100501719 or LOC103631873 or LOC100501719 or LOC103633641 or LOC100501719 or LOC103631875 or LOC100501719 or GRMZM2G136522 or LOC100501719 or LOC103631417 or LOC100501719 or GRMZM2G320307 or LOC100501719 or LOC100273659 or LOC100501719 or LOC100382120 or LOC100501719 or LOC107275229 or LOC100501719 or LOC100282462 or LOC100501719 or LOC100501585 or LOC100381818 or LOC100383599 or LOC100381818 or LOC100383599 or LOC100381818 or LOC100382694 or LOC100381818 or LOC100274419 or LOC100381818 or LOC103631873 or LOC100381818 or LOC103633641 or LOC100381818 or LOC103631875 or LOC100381818 or GRMZM2G136522 or LOC100381818 or LOC103631417 or LOC100381818 or GRMZM2G320307 or LOC100381818 or LOC100273659 or LOC100381818 or LOC100382120 or LOC100381818 or LOC107275229 or LOC100381818 or LOC100282462 or LOC100381818 or LOC100501585 or LOC100383599 or LOC100383599 or LOC100383599 or LOC100382694 or LOC100383599 or LOC100274419 or LOC100383599 or LOC103631873 or LOC100383599 or LOC103633641 or LOC100383599 or LOC103631875 or LOC100383599 or GRMZM2G136522 or LOC100383599 or LOC103631417 or LOC100383599 or GRMZM2G320307 or LOC100383599 or LOC100273659 or LOC100383599 or LOC100382120 or LOC100383599 or LOC107275229 or LOC100383599 or LOC100282462 or LOC100383599 or LOC100501585 or LOC100383599 or LOC100382694 or LOC100383599 or LOC100274419 or LOC100383599 or LOC103631873 or LOC100383599 or LOC103633641 or LOC100383599 or LOC103631875 or LOC100383599 or GRMZM2G136522 or LOC100383599 or LOC103631417 or LOC100383599 or GRMZM2G320307 or LOC100383599 or LOC100273659 or LOC100383599 or LOC100382120 or LOC100383599 or LOC107275229 or LOC100383599 or LOC100282462 or LOC100383599 or LOC100501585 or LOC100382694 or LOC100274419 or LOC100382694 or LOC103631873 or LOC100382694 or LOC103633641 or LOC100382694 or LOC103631875 or LOC100382694 or GRMZM2G136522 or LOC100382694 or LOC103631417 or LOC100382694 or GRMZM2G320307 or LOC100382694 or LOC100273659 or LOC100382694 or LOC100382120 or LOC100382694 or LOC107275229 or LOC100382694 or LOC100282462 or LOC100382694 or LOC100501585 or LOC100274419 or LOC103631873 or LOC100274419 or LOC103633641 or LOC100274419 or LOC103631875 or LOC100274419 or GRMZM2G136522 or LOC100274419 or LOC103631417 or LOC100274419 or GRMZM2G320307 or LOC100274419 or LOC100273659 or LOC100274419 or LOC100382120 or LOC100274419 or LOC107275229 or LOC100274419 or LOC100282462 or LOC100274419 or LOC100501585 or LOC103631873 or LOC103633641 or LOC103631873 or LOC103631875 or LOC103631873 or GRMZM2G136522 or LOC103631873 or LOC103631417 or LOC103631873 or GRMZM2G320307 or LOC103631873 or LOC100273659 or LOC103631873 or LOC100382120 or LOC103631873 or LOC107275229 or LOC103631873 or LOC100282462 or LOC103631873 or LOC100501585 or LOC103633641 or LOC103631875 or LOC103633641 or GRMZM2G136522 or LOC103633641 or LOC103631417 or LOC103633641 or GRMZM2G320307 or LOC103633641 or LOC100273659 or LOC103633641 or LOC100382120 or LOC103633641 or LOC107275229 or LOC103633641 or LOC100282462 or LOC103633641 or LOC100501585 or LOC103631875 or GRMZM2G136522 or LOC103631875 or LOC103631417 or LOC103631875 or GRMZM2G320307 or LOC103631875 or LOC100273659 or LOC103631875 or LOC100382120 or LOC103631875 or LOC107275229 or LOC103631875 or LOC100282462 or LOC103631875 or LOC100501585 or GRMZM2G136522 or LOC103631417 or GRMZM2G136522 or GRMZM2G320307 or GRMZM2G136522 or LOC100273659 or GRMZM2G136522 or LOC100382120 or GRMZM2G136522 or LOC107275229 or GRMZM2G136522 or LOC100282462 or GRMZM2G136522 or LOC100501585 or LOC103631417 or GRMZM2G320307 or LOC103631417 or LOC100273659 or LOC103631417 or LOC100382120 or LOC103631417 or LOC107275229 or LOC103631417 or LOC100282462 or LOC103631417 or LOC100501585 or GRMZM2G320307 or LOC100273659 or GRMZM2G320307 or LOC100382120 or GRMZM2G320307 or LOC107275229 or GRMZM2G320307 or LOC100282462 or GRMZM2G320307 or LOC100501585 or LOC100273659 or LOC100382120 or LOC100273659 or LOC107275229 or LOC100273659 or LOC100282462 or LOC100273659 or LOC100501585 or LOC100382120 or LOC107275229 or LOC100382120 or LOC100282462 or LOC100382120 or LOC100501585 or LOC107275229 or LOC100282462 or LOC107275229 or LOC100501585 or LOC100282462 or LOC100501585.
- 2-Keto-Isovalerate + Enzyme N6-(Lipoyl)Lysine → CO2 + [Dihydrolipoyllysine-Residue (2-Methylpropanoyl)Transferase] S-(2-Methylpropanoyl)Dihydrolipoyllysine in the  Bundle sheath plastid. 3-methyl-2-oxobutanoate [dihydrolipoyllysine-residue (2-methylpropanoyl)transferase] lipoyllysine 2-oxidoreductase (decarboxylating, acceptor-2-methylpropanoylating), encoded by LOC100191513 or LOC100273293.
- Enzyme N6-(Lipoyl)Lysine + 2-Keto-Isovalerate → CO2 + [Dihydrolipoyllysine-Residue (2-Methylpropanoyl)Transferase] S-(2-Methylpropanoyl)Dihydrolipoyllysine in the  Bundle Sheath Peroxisome. 3-methyl-2-oxobutanoate [dihydrolipoyllysine-residue (2-methylpropanoyl)transferase] lipoyllysine 2-oxidoreductase (decarboxylating, acceptor-2-methylpropanoylating), encoded by LOC100191513 or LOC100273293.
- 2-Keto-Isovalerate + Enzyme N6-(Lipoyl)Lysine → CO2 + [Dihydrolipoyllysine-Residue (2-Methylpropanoyl)Transferase] S-(2-Methylpropanoyl)Dihydrolipoyllysine in the  Mesophyll plastid. 3-methyl-2-oxobutanoate [dihydrolipoyllysine-residue (2-methylpropanoyl)transferase] lipoyllysine 2-oxidoreductase (decarboxylating, acceptor-2-methylpropanoylating), encoded by LOC100191513 or LOC100273293.
- 2K-4Ch3-Pentanoate + Enzyme N6-(Lipoyl)Lysine → CO2 + [Dihydrolipoyllysine-Residue (2-Methylpropanoyl)Transferase] S-(3-Methylbutanoyl)Dihydrolipoyllysine in the  Bundle sheath plastid. 4-methyl-2-oxopentanoate [dihydrolipoyllysine-residue (2-methylpropanoyl)transferase] lipoyllysine 2-oxidoreductase (decarboxylating, acceptor-2-methylpropanoylating), encoded by LOC100191513 or LOC100273293.
- Enzyme N6-(Lipoyl)Lysine + 2K-4Ch3-Pentanoate → CO2 + [Dihydrolipoyllysine-Residue (2-Methylpropanoyl)Transferase] S-(3-Methylbutanoyl)Dihydrolipoyllysine in the  Bundle Sheath Peroxisome. 4-methyl-2-oxopentanoate [dihydrolipoyllysine-residue (2-methylpropanoyl)transferase] lipoyllysine 2-oxidoreductase (decarboxylating, acceptor-2-methylpropanoylating), encoded by LOC100191513 or LOC100273293.
- 2K-4Ch3-Pentanoate + Enzyme N6-(Lipoyl)Lysine → CO2 + [Dihydrolipoyllysine-Residue (2-Methylpropanoyl)Transferase] S-(3-Methylbutanoyl)Dihydrolipoyllysine in the  Mesophyll plastid. 4-methyl-2-oxopentanoate [dihydrolipoyllysine-residue (2-methylpropanoyl)transferase] lipoyllysine 2-oxidoreductase (decarboxylating, acceptor-2-methylpropanoylating), encoded by LOC100191513 or LOC100273293.
- 4-Aminobenzoate ⇌ CO2 + Aniline in the  Bundle sheath plastid. 4-Aminobenzoate carboxy-lyase, no gene assigned.
- 4-Aminobenzoate ⇌ CO2 + Aniline in the  Mesophyll plastid. 4-Aminobenzoate carboxy-lyase, no gene assigned.
- NADP + (S)-Dihydroorotate → H+ + NADPH + Orotate in the  Bundle sheath plastid. (S)-dihydroorotate NADP+ oxidoreductase, no gene assigned.
- UDP-Glucose + Sterol ⇌ UDP + O-Glucosylsterols in the  Bundle sheath cytosol. UDPglucose sterol 3-O-beta-D-glucosyltransferase, encoded by LOC100285431.
- Sterol + UDP-Glucose ⇌ O-Glucosylsterols + UDP in the  Bundle sheath plasma membrane. UDPglucose sterol 3-O-beta-D-glucosyltransferase, encoded by LOC100285431.
- Sterol + UDP-Glucose ⇌ O-Glucosylsterols + UDP in the  Mesophyll plasma membrane. UDPglucose sterol 3-O-beta-D-glucosyltransferase, encoded by LOC100285431.
- NAD + Ubiquinol ⇌ H+ + NADH + Ubiquinone in the  Bundle sheath mitochondria. NADH ubiquinone oxidoreductase, encoded by (GRMZM2G051613 and LOC103634509 and LOC100283003 and LOC100272681 and LOC100191453 and LOC100194239 and LOC100282004 and LOC100281028) or GRMZM2G030510 or GRMZM2G172997 or LOC100280596 or GRMZM2G141605 or (LOC100272681 and LOC103634509 and LOC100193844 and LOC100283792 and LOC100283003 and LOC100282004 and LOC100192546 and ndhB and ndhB and ndhB and nad5 and LOC100127013 and LOC100127013 and GRMZM2G383052 and petD and LOC100192583 and GRMZM2G335564 and GRMZM2G450705 and ndhK and ndhF and ndhD and ndhE and ndhG and ndhI and ndhA and ndhH and nad4L and LOC118475623 and nad7 and nad3 and ndhF and LOC109942203 and GRMZM2G051613 and LOC100282030 and LOC100281028 and LOC100273176 and AC195340.3_FGP002 and LOC100191453 and LOC100283857 and GRMZM2G404025 and GRMZM2G475482 and LOC100194239 and LOC100283425 and LOC100282224 and ndhK and LOC100283266) or orf149 or GRMZM5G854065 or LOC100272312 or LOC100284083 or GRMZM2G154667 or GRMZM2G141667 or AC206788.3_FGP015 or LOC103653153 or GRMZM2G075144 or rps12 or nad4 or GRMZM5G887911 or nad6 or GRMZM2G086117 or LOC100282237 or GRMZM2G442129 or LOC103634649 or GRMZM5G896790 or GRMZM2G354804 or GRMZM2G394007 or LOC103636535 or LOC100276678 or LOC103637583 or LOC103632251 or GRMZM2G364366 or LOC100276139 or LOC100192083 or GRMZM2G324083 or LOC100382844 or GRMZM2G070573 or LOC100501943 or GRMZM2G304947 or LOC100191555 or LOC100192845 or LOC107548104 or GRMZM2G358205 or LOC100282690 or LOC100275334 or GRMZM2G112956 or LOC100217184 or LOC100384472 or GRMZM2G444541 or LOC100276151 or LOC100193735 or LOC100192672 or GRMZM2G176216 or LOC100283396 or LOC100276162 or LOC100282384 or GRMZM2G137648 or LOC100285005 or LOC100276847 or LOC100285721 or GRMZM2G481222 or GRMZM2G394607 or GRMZM2G070685 or GRMZM2G175383 or GRMZM2G475437 or GRMZM2G003230 or LOC100275660 or LOC100285915 or GRMZM2G058783 or LOC100280404 or (LOC100272681 and LOC103634509 and LOC100193844 and LOC100283792 and LOC100283003 and LOC100282004 and LOC100192546 and ndhB and ndhH and ndhA and ndhI and ndhG and ndhE and ndhD and ndhF and ndhB and ndhK and ndhB and nad3 and nad7 and nad5 and LOC118475623 and nad4L and ndhF and LOC100282030 and GRMZM2G051613 and LOC109942203 and LOC100127013 and LOC100127013 and LOC100273176 and LOC100281028 and GRMZM2G383052 and petD and LOC100191453 and AC195340.3_FGP002 and LOC100283857 and LOC100192583 and GRMZM2G404025 and GRMZM2G335564 and GRMZM2G475482 and LOC100283266 and GRMZM2G450705 and ndhK and LOC100282224 and LOC100283425 and LOC100194239).
- NAD + Ubiquinol ⇌ H+ + NADH + Ubiquinone in the  Mesophyll mitochondria. NADH ubiquinone oxidoreductase, encoded by (GRMZM2G051613 and LOC103634509 and LOC100283003 and LOC100272681 and LOC100191453 and LOC100194239 and LOC100282004 and LOC100281028) or GRMZM2G030510 or GRMZM2G172997 or LOC100280596 or GRMZM2G141605 or (LOC100272681 and LOC103634509 and LOC100193844 and LOC100283792 and LOC100283003 and LOC100282004 and LOC100192546 and ndhB and ndhB and ndhB and nad5 and LOC100127013 and LOC100127013 and GRMZM2G383052 and petD and LOC100192583 and GRMZM2G335564 and GRMZM2G450705 and ndhK and ndhF and ndhD and ndhE and ndhG and ndhI and ndhA and ndhH and nad4L and LOC118475623 and nad7 and nad3 and ndhF and LOC109942203 and GRMZM2G051613 and LOC100282030 and LOC100281028 and LOC100273176 and AC195340.3_FGP002 and LOC100191453 and LOC100283857 and GRMZM2G404025 and GRMZM2G475482 and LOC100194239 and LOC100283425 and LOC100282224 and ndhK and LOC100283266) or orf149 or GRMZM5G854065 or LOC100272312 or LOC100284083 or GRMZM2G154667 or GRMZM2G141667 or AC206788.3_FGP015 or LOC103653153 or GRMZM2G075144 or rps12 or nad4 or GRMZM5G887911 or nad6 or GRMZM2G086117 or LOC100282237 or GRMZM2G442129 or LOC103634649 or GRMZM5G896790 or GRMZM2G354804 or GRMZM2G394007 or LOC103636535 or LOC100276678 or LOC103637583 or LOC103632251 or GRMZM2G364366 or LOC100276139 or LOC100192083 or GRMZM2G324083 or LOC100382844 or GRMZM2G070573 or LOC100501943 or GRMZM2G304947 or LOC100191555 or LOC100192845 or LOC107548104 or GRMZM2G358205 or LOC100282690 or LOC100275334 or GRMZM2G112956 or LOC100217184 or LOC100384472 or GRMZM2G444541 or LOC100276151 or LOC100193735 or LOC100192672 or GRMZM2G176216 or LOC100283396 or LOC100276162 or LOC100282384 or GRMZM2G137648 or LOC100285005 or LOC100276847 or LOC100285721 or GRMZM2G481222 or GRMZM2G394607 or GRMZM2G070685 or GRMZM2G175383 or GRMZM2G475437 or GRMZM2G003230 or LOC100275660 or LOC100285915 or GRMZM2G058783 or LOC100280404 or (LOC100272681 and LOC103634509 and LOC100193844 and LOC100283792 and LOC100283003 and LOC100282004 and LOC100192546 and ndhB and ndhH and ndhA and ndhI and ndhG and ndhE and ndhD and ndhF and ndhB and ndhK and ndhB and nad3 and nad7 and nad5 and LOC118475623 and nad4L and ndhF and LOC100282030 and GRMZM2G051613 and LOC109942203 and LOC100127013 and LOC100127013 and LOC100273176 and LOC100281028 and GRMZM2G383052 and petD and LOC100191453 and AC195340.3_FGP002 and LOC100283857 and LOC100192583 and GRMZM2G404025 and GRMZM2G335564 and GRMZM2G475482 and LOC100283266 and GRMZM2G450705 and ndhK and LOC100282224 and LOC100283425 and LOC100194239).
- H2O + 3'-Phosphopolynucleotide ⇌ Orthophosphate + Polynucleotide in the  Bundle sheath cytosol. Polynucleotide 3'-phosphohydrolase, encoded by LOC541878.
- H2O + 5'-Phosphopolynucleotide ⇌ Orthophosphate + Polynucleotide in the  Bundle sheath cytosol. 5'-Phosphopolynucleotide 5'-phosphohydrolase, encoded by LOC100193119.
- H2O + 3'-Phosphopolynucleotide ⇌ Orthophosphate + Polynucleotide in the  Mesophyll cytosol. Polynucleotide 3'-phosphohydrolase, encoded by LOC541878.
- H2O + 5'-Phosphopolynucleotide ⇌ Orthophosphate + Polynucleotide in the  Mesophyll cytosol. 5'-Phosphopolynucleotide 5'-phosphohydrolase, encoded by LOC100193119.
- H2O + Nucleoside Triphosphate ⇌ Orthophosphate + NDP in the  Bundle sheath mitochondria. NTP phosphohydrolase, encoded by (LOC542160 and oy1 and LOC541937 and LOC100282100 and LOC100284233 and LOC100281116 and LOC100282184 and ndhK) or GRMZM5G836471 or GRMZM2G322506 or LOC732814 or LOC103641774 or LOC103641772 or LOC100383541 or GRMZM2G327037 or GRMZM2G397785 or GRMZM2G044372 or LOC103640692 or GRMZM5G819919 or LOC103640673 or LOC100381533 or LOC103640479 or LOC103639569 or LOC100274125 or LOC100284549 or LOC100382746 or LOC103638180 or GRMZM2G030051 or LOC103636335 or LOC103636001 or LOC100383831 or LOC103635777 or LOC103635431 or LOC103635286 or GRMZM2G458867 or LOC100283400 or LOC100216864 or LOC103633239 or LOC103632580 or LOC103632512 or LOC103640479 or LOC103632249 or LOC100381564 or LOC103630487 or LOC103629823 or LOC103629799 or LOC103629647 or LOC100284079 or GRMZM2G334584 or LOC103630848 or GRMZM2G133764 or LOC100193323 or LOC103627692 or LOC100501892 or LOC103627277 or GRMZM2G350626 or GRMZM2G478078 or AC233949.1_FGP004 or LOC100277427 or LOC103625885 or LOC100381654 or LOC100274445 or LOC103654810 or LOC100381812 or GRMZM2G039878 or LOC103654425 or LOC103654352 or LOC103654209 or LOC100279125 or LOC103653964 or LOC100191944 or LOC100382228 or LOC100283203 or GRMZM2G171045 or LOC103652676 or LOC100382265 or LOC103652548 or LOC103652531 or LOC103652525 or GRMZM2G116271 or LOC103651251 or LOC100281260 or LOC103651107 or LOC100383265 or GRMZM2G302279 or LOC100193153 or LOC100272591 or LOC103649879 or LOC100384030 or LOC100279896 or LOC100216879 or LOC100193364 or LOC103647937 or LOC103647804 or AC199782.5_FGP001 or LOC103648828 or LOC103646496 or LOC103646334 or LOC100193108 or GRMZM2G142672 or LOC103645927 or LOC103645864 or AC217358.3_FGP009 or AC217358.3_FGP008 or LOC103644295 or LOC100284464 or pco097024a or LOC103643471 or LOC103643440 or LOC606398 or LOC103643343 or LOC103643255 or LOC100384057 or LOC103640507 or LOC103644867 or LOC103637596 or LOC103636567 or LOC103644583 or LOC103633703 or LOC100278319 or lpa1 or LOC103631588 or LOC103643094 or atpB or LOC103640675 or LOC100274681 or rp1 or AC152495.1_FGP003 or AC152495.1_FGP010 or AC152495.1_FGP015 or AC152495.1_FGP017 or LOC103640708 or GRMZM2G069382 or GRMZM2G083246 or GRMZM2G083258 or GRMZM2G143769 or LOC103640712 or LOC103640714 or GRMZM2G003625 or LOC103640718 or LOC103640720 or LOC103640746 or LOC100274153 or LOC100282197 or LOC103640881 or LOC103640932 or LOC103640932 or LOC100284281 or AC203972.3_FGP001 or LOC100280194 or cip1 or LOC100191425 or LOC103641190 or LOC100501068 or GRMZM2G471335 or GRMZM2G333183 or LOC103641340 or LOC103641434 or LOC103641468 or LOC103641492 or LOC100194100 or LOC103641592 or LOC100193425 or LOC100192818 or LOC100280664 or LOC103641937 or AC235534.1_FGP001 or LOC103642014 or LOC103645998 or LOC103642079 or LOC103642112 or LOC103637828 or AC216219.3_FGP006 or LOC100286184 or LOC103637972 or LOC103638000 or LOC103638000 or mrpa3 or AC206266.3_FGP001 or LOC103638075 or LOC100273408 or LOC100279266 or LOC100037760 or LOC103639971 or LOC103638522 or LOC103638541 or LOC103638587 or LOC100285145 or LOC100273945 or LOC100147734 or LOC100273583 or LOC100193235 or LOC103639115 or LOC103639150 or LOC103639150 or LOC103639168 or LOC100191337 or LOC100282531 or LOC100282901 or LOC103639335 or LOC100280210 or LOC103639442 or LOC103639442 or LOC100382450 or LOC100194270 or LOC103634689 or LOC100285631 or LOC103634814 or LOC100502188 or LOC103634889 or LOC100279858 or LOC103634999 or LOC103635154 or LOC100383139 or LOC103635286 or LOC103635287 or LOC100285442 or LOC100217046 or ERA1 or LOC100383493 or LOC100383493 or AC233854.1_FGP002 or GRMZM2G408881 or LOC100285588 or LOC100279616 or LOC103635657 or LOC542206 or LOC100280909 or LOC100278654 or LOC100193296 or LOC103635889 or AC219006.2_FGP007 or GRMZM2G474658 or LOC100384366 or GRMZM2G175150 or LOC103636060 or LOC103636062 or LOC100281534 or LOC103636076 or LOC100382205 or LOC100382416 or LOC100382477 or LOC103636202 or LOC103637423 or LOC103636253 or LOC100281385 or LOC100191367 or LOC100275780 or LOC100274219 or LOC103636522 or LOC100285781 or LOC100274376 or LOC100384291 or LOC100384291 or GRMZM2G002910 or LOC103632020 or LOC100191940 or LOC103632221 or LOC103632253 or AC204070.3_FGP004 or LOC103632253 or LOC103632317 or LOC100280328 or GRMZM2G048553 or LOC103632538 or LOC100383461 or LOC103632597 or LOC103632635 or LOC103632797 or LOC100278733 or LOC542680 or LOC103632890 or LOC541979 or LOC732820 or LOC103633174 or LOC103633175 or LOC100304236 or LOC100281676 or LOC103634337 or LOC541709 or LOC100282179 or LOC100277497 or LOC100277497 or LOC103633408 or LOC100283157 or LOC103633431 or LOC103633484 or LOC100282783 or LOC732810 or GRMZM2G056569 or LOC100501607 or LOC100279295 or LOC100501804 or LOC100191518 or LOC100384790 or LOC100274315 or AC195587.4_FGP004 or LOC100174970 or LOC100502422 or LOC100273669 or LOC100147735 or LOC100280350 or LOC103631348 or LOC100191560 or LOC100274559 or GRMZM5G872041 or LOC100279753 or LOC100281707 or GRMZM2G140587 or roa1 or LOC103630576 or LOC100272778 or LOC100381942 or LOC100381942 or LOC541780 or LOC100382060 or GRMZM2G062854 or LOC100383772 or atpB or LOC100281434 or LOC103625782 or LOC103625817 or LOC100285409 or LOC100280423 or GRMZM2G171953 or LOC103626091 or LOC100280733 or GRMZM2G454334 or LOC100381612 or LOC100286314 or LOC103626381 or LOC100283346 or LOC100283830 or GRMZM2G060583 or GRMZM2G034143 or LOC100272912 or LOC100383871 or LOC103626681 or LOC100217072 or LOC103626876 or AC195685.3_FGP001 or LOC103627118 or LOC103627122 or GRMZM2G057622 or LOC100273032 or GRMZM2G106807 or LOC100383653 or LOC100192734 or LOC103627300 or LOC100272327 or LOC100283061 or LOC100502182 or LOC100282845 or LOC103627618 or LOC103627618 or LOC103627622 or LOC103627696 or LOC103627701 or LOC103627701 or LOC100216753 or GRMZM2G403454 or LOC100216703 or LOC100274064 or LOC100216891 or LOC100273594 or LOC103627899 or LOC103627905 or LOC100192636 or GRMZM2G308369 or GRMZM2G415161 or LOC103652678 or GRMZM2G311664 or LOC103652691 or LOC103652706 or LOC103652718 or LOC103652783 or LOC100502003 or LOC100501077 or LOC103655210 or LOC100381474 or LOC100274199 or LOC103653276 or LOC100383864 or AC185254.4_FGP002 or LOC103653413 or LOC100273600 or GRMZM2G103186 or LOC103653563 or LOC100272327 or GRMZM2G157016 or LOC100282965 or LOC100278596 or GRMZM2G161731 or LOC100193565 or LOC100273697 or LOC100194134 or LOC100279820 or LOC103653966 or GRMZM2G143804 or LOC732749 or GRMZM2G075336 or LOC100304310 or LOC100272769 or GRMZM2G521481 or LOC103654255 or AC190628.4_FGP007 or LOC103654307 or LOC103654336 or GRMZM2G067555 or LOC606485 or LOC100281598 or LOC103654570 or LOC103654570 or LOC103654660 or LOC103654663 or LOC100193785 or LOC100284798 or LOC103654816 or LOC100276434 or LOC100383510 or LOC103654853 or LOC542327 or GRMZM2G088258 or LOC100191624 or LOC103655002 or LOC103649551 or GRMZM5G848602 or GRMZM2G305060 or LOC100191258 or LOC100381784 or LOC100280924 or LOC100283774 or LOC103650065 or LOC100382486 or LOC100280013 or LOC100272360 or LOC100273978 or LOC541710 or LOC103652212 or LOC103652212 or GRMZM2G099978 or LOC103650682 or LOC100502226 or LOC100502226 or LOC100276540 or AC211192.3_FGP003 or LOC103650860 or LOC100384162 or LOC100382678 or LOC100382678 or GRMZM2G359230 or LOC100278788 or LOC103651126 or LOC103651146 or LOC100502496 or LOC100273044 or GRMZM2G025860 or LOC100216838 or AC233882.1_FGP003 or LOC103651342 or LOC541939 or GRMZM2G054715 or LOC100502173 or LOC100279341 or LOC100382151 or LOC100284087 or AC155377.1_FGP001 or LOC100273892 or LOC100384044 or LOC103651594 or LOC103651606 or LOC100281587 or LOC103651638 or GRMZM2G344820 or LOC100273470 or LOC103645753 or LOC103645758 or GRMZM2G314171 or LOC100191326 or LOC103648379 or LOC103648382 or GRMZM2G329222 or GRMZM2G407032 or LOC103645912 or LOC103645990 or LOC100281866 or LOC103646012 or LOC100281487 or LOC100191835 or LOC103646229 or LOC100281734 or LOC103646347 or LOC100383428 or GRMZM2G373849 or LOC100502219 or GRMZM2G450496 or LOC103646769 or LOC103646847 or LOC103646882 or LOC103646883 or GRMZM2G109527 or LOC100384206 or LOC100381536 or LOC100383650 or LOC100191504 or LOC100282453 or LOC100384172 or LOC103647676 or AC190788.2_FGP005 or LOC103647676 or atpB or LOC100383288 or LOC100383288 or LOC103647704 or AC235011.1_FGP012 or AC194970.5_FGP009 or LOC103649318 or LOC103649330 or LOC103647932 or LOC103647953 or LOC100501258 or LOC109939332 or LOC103648088 or LOC542517 or LOC103648158 or GRMZM2G001388 or LOC100383700 or LOC103648227 or LOC100501605 or LOC100382096 or GRMZM2G094664 or LOC103648314 or LOC103630473 or LOC100191673 or LOC100283968 or LOC100216600 or LOC103631746 or LOC100277737 or LOC100273529 or LOC100285138 or LOC103634500 or LOC100279843 or LOC103634553 or LOC100191798 or LOC103634594 or AC209460.3_FGP002 or LOC103634613 or LOC100273146 or LOC103634615 or LOC103634735 or LOC100273224 or AC190740.2_FGP004 or LOC103635888 or LOC100144301 or LOC542504 or GRMZM2G303010 or LOC103640976 or LOC100383595 or LOC100281142 or AC234203.1_FGP004 or GRMZM2G012453 or LOC100191860 or GRMZM2G020429 or GRMZM2G322748 or GRMZM2G477872 or GRMZM2G448389 or LOC100281594 or LOC103643299 or LOC103643314 or LOC103643363 or LOC103643414 or GRMZM2G150179 or LOC103643524 or LOC100284867 or LOC100280381 or LOC100282426 or LOC100279262 or LOC100193357 or LOC103644195 or LOC100285563 or GRMZM2G135199 or LOC100502270.
- H2O + Nucleoside Triphosphate ⇌ Orthophosphate + NDP in the  Mesophyll mitochondria. NTP phosphohydrolase, encoded by (LOC542160 and oy1 and LOC541937 and LOC100282100 and LOC100284233 and LOC100281116 and LOC100282184 and ndhK) or GRMZM5G836471 or GRMZM2G322506 or LOC732814 or LOC103641774 or LOC103641772 or LOC100383541 or GRMZM2G327037 or GRMZM2G397785 or GRMZM2G044372 or LOC103640692 or GRMZM5G819919 or LOC103640673 or LOC100381533 or LOC103640479 or LOC103639569 or LOC100274125 or LOC100284549 or LOC100382746 or LOC103638180 or GRMZM2G030051 or LOC103636335 or LOC103636001 or LOC100383831 or LOC103635777 or LOC103635431 or LOC103635286 or GRMZM2G458867 or LOC100283400 or LOC100216864 or LOC103633239 or LOC103632580 or LOC103632512 or LOC103640479 or LOC103632249 or LOC100381564 or LOC103630487 or LOC103629823 or LOC103629799 or LOC103629647 or LOC100284079 or GRMZM2G334584 or LOC103630848 or GRMZM2G133764 or LOC100193323 or LOC103627692 or LOC100501892 or LOC103627277 or GRMZM2G350626 or GRMZM2G478078 or AC233949.1_FGP004 or LOC100277427 or LOC103625885 or LOC100381654 or LOC100274445 or LOC103654810 or LOC100381812 or GRMZM2G039878 or LOC103654425 or LOC103654352 or LOC103654209 or LOC100279125 or LOC103653964 or LOC100191944 or LOC100382228 or LOC100283203 or GRMZM2G171045 or LOC103652676 or LOC100382265 or LOC103652548 or LOC103652531 or LOC103652525 or GRMZM2G116271 or LOC103651251 or LOC100281260 or LOC103651107 or LOC100383265 or GRMZM2G302279 or LOC100193153 or LOC100272591 or LOC103649879 or LOC100384030 or LOC100279896 or LOC100216879 or LOC100193364 or LOC103647937 or LOC103647804 or AC199782.5_FGP001 or LOC103648828 or LOC103646496 or LOC103646334 or LOC100193108 or GRMZM2G142672 or LOC103645927 or LOC103645864 or AC217358.3_FGP009 or AC217358.3_FGP008 or LOC103644295 or LOC100284464 or pco097024a or LOC103643471 or LOC103643440 or LOC606398 or LOC103643343 or LOC103643255 or LOC100384057 or LOC103640507 or LOC103644867 or LOC103637596 or LOC103636567 or LOC103644583 or LOC103633703 or LOC100278319 or lpa1 or LOC103631588 or LOC103643094 or atpB or LOC103640675 or LOC100274681 or rp1 or AC152495.1_FGP003 or AC152495.1_FGP010 or AC152495.1_FGP015 or AC152495.1_FGP017 or LOC103640708 or GRMZM2G069382 or GRMZM2G083246 or GRMZM2G083258 or GRMZM2G143769 or LOC103640712 or LOC103640714 or GRMZM2G003625 or LOC103640718 or LOC103640720 or LOC103640746 or LOC100274153 or LOC100282197 or LOC103640881 or LOC103640932 or LOC103640932 or LOC100284281 or AC203972.3_FGP001 or LOC100280194 or cip1 or LOC100191425 or LOC103641190 or LOC100501068 or GRMZM2G471335 or GRMZM2G333183 or LOC103641340 or LOC103641434 or LOC103641468 or LOC103641492 or LOC100194100 or LOC103641592 or LOC100193425 or LOC100192818 or LOC100280664 or LOC103641937 or AC235534.1_FGP001 or LOC103642014 or LOC103645998 or LOC103642079 or LOC103642112 or LOC103637828 or AC216219.3_FGP006 or LOC100286184 or LOC103637972 or LOC103638000 or LOC103638000 or mrpa3 or AC206266.3_FGP001 or LOC103638075 or LOC100273408 or LOC100279266 or LOC100037760 or LOC103639971 or LOC103638522 or LOC103638541 or LOC103638587 or LOC100285145 or LOC100273945 or LOC100147734 or LOC100273583 or LOC100193235 or LOC103639115 or LOC103639150 or LOC103639150 or LOC103639168 or LOC100191337 or LOC100282531 or LOC100282901 or LOC103639335 or LOC100280210 or LOC103639442 or LOC103639442 or LOC100382450 or LOC100194270 or LOC103634689 or LOC100285631 or LOC103634814 or LOC100502188 or LOC103634889 or LOC100279858 or LOC103634999 or LOC103635154 or LOC100383139 or LOC103635286 or LOC103635287 or LOC100285442 or LOC100217046 or ERA1 or LOC100383493 or LOC100383493 or AC233854.1_FGP002 or GRMZM2G408881 or LOC100285588 or LOC100279616 or LOC103635657 or LOC542206 or LOC100280909 or LOC100278654 or LOC100193296 or LOC103635889 or AC219006.2_FGP007 or GRMZM2G474658 or LOC100384366 or GRMZM2G175150 or LOC103636060 or LOC103636062 or LOC100281534 or LOC103636076 or LOC100382205 or LOC100382416 or LOC100382477 or LOC103636202 or LOC103637423 or LOC103636253 or LOC100281385 or LOC100191367 or LOC100275780 or LOC100274219 or LOC103636522 or LOC100285781 or LOC100274376 or LOC100384291 or LOC100384291 or GRMZM2G002910 or LOC103632020 or LOC100191940 or LOC103632221 or LOC103632253 or AC204070.3_FGP004 or LOC103632253 or LOC103632317 or LOC100280328 or GRMZM2G048553 or LOC103632538 or LOC100383461 or LOC103632597 or LOC103632635 or LOC103632797 or LOC100278733 or LOC542680 or LOC103632890 or LOC541979 or LOC732820 or LOC103633174 or LOC103633175 or LOC100304236 or LOC100281676 or LOC103634337 or LOC541709 or LOC100282179 or LOC100277497 or LOC100277497 or LOC103633408 or LOC100283157 or LOC103633431 or LOC103633484 or LOC100282783 or LOC732810 or GRMZM2G056569 or LOC100501607 or LOC100279295 or LOC100501804 or LOC100191518 or LOC100384790 or LOC100274315 or AC195587.4_FGP004 or LOC100174970 or LOC100502422 or LOC100273669 or LOC100147735 or LOC100280350 or LOC103631348 or LOC100191560 or LOC100274559 or GRMZM5G872041 or LOC100279753 or LOC100281707 or GRMZM2G140587 or roa1 or LOC103630576 or LOC100272778 or LOC100381942 or LOC100381942 or LOC541780 or LOC100382060 or GRMZM2G062854 or LOC100383772 or atpB or LOC100281434 or LOC103625782 or LOC103625817 or LOC100285409 or LOC100280423 or GRMZM2G171953 or LOC103626091 or LOC100280733 or GRMZM2G454334 or LOC100381612 or LOC100286314 or LOC103626381 or LOC100283346 or LOC100283830 or GRMZM2G060583 or GRMZM2G034143 or LOC100272912 or LOC100383871 or LOC103626681 or LOC100217072 or LOC103626876 or AC195685.3_FGP001 or LOC103627118 or LOC103627122 or GRMZM2G057622 or LOC100273032 or GRMZM2G106807 or LOC100383653 or LOC100192734 or LOC103627300 or LOC100272327 or LOC100283061 or LOC100502182 or LOC100282845 or LOC103627618 or LOC103627618 or LOC103627622 or LOC103627696 or LOC103627701 or LOC103627701 or LOC100216753 or GRMZM2G403454 or LOC100216703 or LOC100274064 or LOC100216891 or LOC100273594 or LOC103627899 or LOC103627905 or LOC100192636 or GRMZM2G308369 or GRMZM2G415161 or LOC103652678 or GRMZM2G311664 or LOC103652691 or LOC103652706 or LOC103652718 or LOC103652783 or LOC100502003 or LOC100501077 or LOC103655210 or LOC100381474 or LOC100274199 or LOC103653276 or LOC100383864 or AC185254.4_FGP002 or LOC103653413 or LOC100273600 or GRMZM2G103186 or LOC103653563 or LOC100272327 or GRMZM2G157016 or LOC100282965 or LOC100278596 or GRMZM2G161731 or LOC100193565 or LOC100273697 or LOC100194134 or LOC100279820 or LOC103653966 or GRMZM2G143804 or LOC732749 or GRMZM2G075336 or LOC100304310 or LOC100272769 or GRMZM2G521481 or LOC103654255 or AC190628.4_FGP007 or LOC103654307 or LOC103654336 or GRMZM2G067555 or LOC606485 or LOC100281598 or LOC103654570 or LOC103654570 or LOC103654660 or LOC103654663 or LOC100193785 or LOC100284798 or LOC103654816 or LOC100276434 or LOC100383510 or LOC103654853 or LOC542327 or GRMZM2G088258 or LOC100191624 or LOC103655002 or LOC103649551 or GRMZM5G848602 or GRMZM2G305060 or LOC100191258 or LOC100381784 or LOC100280924 or LOC100283774 or LOC103650065 or LOC100382486 or LOC100280013 or LOC100272360 or LOC100273978 or LOC541710 or LOC103652212 or LOC103652212 or GRMZM2G099978 or LOC103650682 or LOC100502226 or LOC100502226 or LOC100276540 or AC211192.3_FGP003 or LOC103650860 or LOC100384162 or LOC100382678 or LOC100382678 or GRMZM2G359230 or LOC100278788 or LOC103651126 or LOC103651146 or LOC100502496 or LOC100273044 or GRMZM2G025860 or LOC100216838 or AC233882.1_FGP003 or LOC103651342 or LOC541939 or GRMZM2G054715 or LOC100502173 or LOC100279341 or LOC100382151 or LOC100284087 or AC155377.1_FGP001 or LOC100273892 or LOC100384044 or LOC103651594 or LOC103651606 or LOC100281587 or LOC103651638 or GRMZM2G344820 or LOC100273470 or LOC103645753 or LOC103645758 or GRMZM2G314171 or LOC100191326 or LOC103648379 or LOC103648382 or GRMZM2G329222 or GRMZM2G407032 or LOC103645912 or LOC103645990 or LOC100281866 or LOC103646012 or LOC100281487 or LOC100191835 or LOC103646229 or LOC100281734 or LOC103646347 or LOC100383428 or GRMZM2G373849 or LOC100502219 or GRMZM2G450496 or LOC103646769 or LOC103646847 or LOC103646882 or LOC103646883 or GRMZM2G109527 or LOC100384206 or LOC100381536 or LOC100383650 or LOC100191504 or LOC100282453 or LOC100384172 or LOC103647676 or AC190788.2_FGP005 or LOC103647676 or atpB or LOC100383288 or LOC100383288 or LOC103647704 or AC235011.1_FGP012 or AC194970.5_FGP009 or LOC103649318 or LOC103649330 or LOC103647932 or LOC103647953 or LOC100501258 or LOC109939332 or LOC103648088 or LOC542517 or LOC103648158 or GRMZM2G001388 or LOC100383700 or LOC103648227 or LOC100501605 or LOC100382096 or GRMZM2G094664 or LOC103648314 or LOC103630473 or LOC100191673 or LOC100283968 or LOC100216600 or LOC103631746 or LOC100277737 or LOC100273529 or LOC100285138 or LOC103634500 or LOC100279843 or LOC103634553 or LOC100191798 or LOC103634594 or AC209460.3_FGP002 or LOC103634613 or LOC100273146 or LOC103634615 or LOC103634735 or LOC100273224 or AC190740.2_FGP004 or LOC103635888 or LOC100144301 or LOC542504 or GRMZM2G303010 or LOC103640976 or LOC100383595 or LOC100281142 or AC234203.1_FGP004 or GRMZM2G012453 or LOC100191860 or GRMZM2G020429 or GRMZM2G322748 or GRMZM2G477872 or GRMZM2G448389 or LOC100281594 or LOC103643299 or LOC103643314 or LOC103643363 or LOC103643414 or GRMZM2G150179 or LOC103643524 or LOC100284867 or LOC100280381 or LOC100282426 or LOC100279262 or LOC100193357 or LOC103644195 or LOC100285563 or GRMZM2G135199 or LOC100502270.
- H+ + NADPH + 2 Quinone ⇌ NADP + 2 Semiquinone in the  Bundle sheath cytosol. NADPH2 quinone oxidoreductase, encoded by GRMZM2G100248 or LOC100284272 or GRMZM2G100248 or GRMZM2G143886 or GRMZM2G100248 or LOC100216678 or GRMZM2G100248 or GRMZM2G332877 or LOC100284272 or GRMZM2G143886 or LOC100284272 or LOC100216678 or LOC100284272 or GRMZM2G332877 or GRMZM2G143886 or LOC100216678 or GRMZM2G143886 or GRMZM2G332877 or LOC100216678 or GRMZM2G332877.
- H+ + NADPH + 2 Quinone ⇌ NADP + 2 Semiquinone in the  Mesophyll cytosol. NADPH2 quinone oxidoreductase, encoded by GRMZM2G100248 or LOC100284272 or GRMZM2G100248 or GRMZM2G143886 or GRMZM2G100248 or LOC100216678 or GRMZM2G100248 or GRMZM2G332877 or LOC100284272 or GRMZM2G143886 or LOC100284272 or LOC100216678 or LOC100284272 or GRMZM2G332877 or GRMZM2G143886 or LOC100216678 or GRMZM2G143886 or GRMZM2G332877 or LOC100216678 or GRMZM2G332877.
- CoA + ITP + Itaconate → Orthophosphate + IDP + Itaconyl-CoA in the  Bundle sheath mitochondria. Itaconate CoA ligase (IDP-forming), encoded by LOC100284826 or LOC100283329 or LOC100284826 or LOC100216609 or LOC100283329 or LOC100216609.
- CoA + ITP + Itaconate → Orthophosphate + IDP + Itaconyl-CoA in the  Mesophyll mitochondria. Itaconate CoA ligase (IDP-forming), encoded by LOC100284826 or LOC100283329 or LOC100284826 or LOC100216609 or LOC100283329 or LOC100216609.
- Oxygen + H+ + NADH + 3-Hydroxyphenylacetate ⇌ H2O + NAD + Homogentisate in the  Bundle sheath cytosol. 3-hydroxyphenylacetate,NADH oxygen oxidoreductase (6-hydroxylating), encoded by LOC100191791.
- Oxygen + H+ + NADH + 3-Hydroxyphenylacetate ⇌ H2O + NAD + Homogentisate in the  Mesophyll cytosol. 3-hydroxyphenylacetate,NADH oxygen oxidoreductase (6-hydroxylating), encoded by LOC100191791.